Glycerophospholipid Metabolism in Escherichia coli str. K-12 substr. MG1655 (part 1 of 2)
Subsystem of iJO1366_heterologous (zakandrewking/hindsight), a genome-scale metabolic model of Escherichia coli str. K-12 substr. MG1655. It holds 246 reactions and 24 genes.

- Phosphate + H+ + Dodecanoyl-ACP (n-C12:0ACP) -> Acyl carrier protein + Dodecanoly-phosphate (n-C12:0) in the cytosol. Acyl-(acyl carrier protein):phosphate acyltransferase (C12:0), encoded by acpP and plsX.
- Dodecanoly-phosphate (n-C12:0) + Glycerol 3-phosphate -> Phosphate + H+ + 1-dodecanoyl-sn-glycerol 3-phosphate in the cytosol. Acyl-phosphate:glycerol-3-phosphate acyltransferase (C12:0), encoded by plsY.
- 1-dodecanoyl-sn-glycerol 3-phosphate + Dodecanoyl-ACP (n-C12:0ACP) -> Acyl carrier protein + 1,2-didodecanoyl-sn-glycerol 3-phosphate in the cytosol. 1-tetradecanoyl-sn-glycerol 3-phosphate O-acyltransferase (n-C12:0) (EC 2.3.1.51), encoded by plsC.
- CTP + H+ + 1,2-didodecanoyl-sn-glycerol 3-phosphate -> CDP-1,2-didodecanoylglycerol + Diphosphate in the cytosol. CDP-diacylglycerol synthetase (n-C12:0) (EC 2.7.7.41), encoded by cdsA.
- CDP-1,2-didodecanoylglycerol + H2O -> 2 H+ + 1,2-didodecanoyl-sn-glycerol 3-phosphate + CMP in the cytosol. CDP-Diacylglycerol pyrophostatase (n-C12:0) (EC 3.6.1.26), encoded by cdh.
- H2O + 1,2-didodecanoyl-sn-glycerol 3-phosphate -> Phosphate + 1,2-Diacyl-sn-glycerol (didodecanoyl, n-C12:0) in the cytosol. Phosphatidate phosphatase (n-C12:0), encoded by pgpB.
- ATP + 1,2-Diacyl-sn-glycerol (didodecanoyl, n-C12:0) -> 1,2-didodecanoyl-sn-glycerol 3-phosphate + H+ + ADP in the cytosol. Diacylglycerol kinase (n-C12:0), encoded by dgkA.
- CDP-1,2-didodecanoylglycerol + Glycerol 3-phosphate -> H+ + Phosphatidylglycerophosphate (didodecanoyl, n-C12:0) + CMP in the cytosol. Phosphatidylglycerol synthase (n-C12:0) (EC 2.7.8.5), encoded by pgsA.
- H2O + Phosphatidylglycerophosphate (didodecanoyl, n-C12:0) -> Phosphate + Phosphatidylglycerol (didodecanoyl, n-C12:0) in the cytosol. Phosphatidylglycerol phosphate phosphatase (n-C14:0) (EC 3.1.3.27), encoded by pgpB or pgpA.
- 2-Acyl-sn-glycero-3-phosphoethanolamine (n-C12:0) + Phosphatidylglycerol (didodecanoyl, n-C12:0) -> Sn-Glycero-3-phosphoethanolamine + Acyl phosphatidylglycerol (n-C12:0) in the cytosol. Lysophospholipase L2 (acyltransferase, 2-acyl-glycerophosphoethanolamine, n-C12:0), encoded by pldB.
- H2O + Sn-Glycero-3-phosphoethanolamine -> Glycerol 3-phosphate + H+ + Ethanolamine in the cytosol. Glycerophosphodiester phosphodiesterase (Glycerophosphoethanolamine) (EC 3.1.4.2, 3.1.4.46), encoded by ugpQ.
- Glycerol 3-phosphate + Tetradecanoyl-phosphate (n-C14:0) -> 1-tetradecanoyl-sn-glycerol 3-phosphate + Phosphate + H+ in the cytosol. Acyl-phosphate:glycerol-3-phosphate acyltransferase (C14:0), encoded by plsY.
- 1-tetradecanoyl-sn-glycerol 3-phosphate + Myristoyl-ACP (n-C14:0ACP) -> 1,2-ditetradecanoyl-sn-glycerol 3-phosphate + Acyl carrier protein in the cytosol. 1-tetradecanoyl-sn-glycerol 3-phosphate O-acyltransferase (n-C14:0) (EC 2.3.1.51), encoded by plsC.
- CTP + 1,2-ditetradecanoyl-sn-glycerol 3-phosphate + H+ -> CDP-1,2-ditetradecanoylglycerol + Diphosphate in the cytosol. CDP-diacylglycerol synthetase (n-C14:0) (EC 2.7.7.41), encoded by cdsA.
- CDP-1,2-ditetradecanoylglycerol + H2O -> 1,2-ditetradecanoyl-sn-glycerol 3-phosphate + 2 H+ + CMP in the cytosol. CDP-Diacylglycerol pyrophostatase (n-C14:0) (EC 3.6.1.26), encoded by cdh.
- 1,2-ditetradecanoyl-sn-glycerol 3-phosphate + H2O -> Phosphate + 1,2-Diacyl-sn-glycerol (ditetradecanoyl, n-C14:0) in the cytosol. Phosphatidate phosphatase (n-C14:0), encoded by pgpB.
- ATP + 1,2-Diacyl-sn-glycerol (ditetradecanoyl, n-C14:0) -> ADP + 1,2-ditetradecanoyl-sn-glycerol 3-phosphate + H+ in the cytosol. Diacylglycerol kinase (n-C14:0), encoded by dgkA.
- CDP-1,2-ditetradecanoylglycerol + Glycerol 3-phosphate -> Phosphatidylglycerophosphate (ditetradecanoyl, n-C14:0) + H+ + CMP in the cytosol. Phosphatidylglycerol synthase (n-C14:0), encoded by pgsA.
- Phosphatidylglycerophosphate (ditetradecanoyl, n-C14:0) + H2O -> Phosphatidylglycerol (ditetradecanoyl, n-C14:0) + Phosphate in the cytosol. Phosphatidylglycerol phosphate phosphatase (n-C14:0), encoded by pgpB or pgpA.
- Phosphatidylglycerol (ditetradecanoyl, n-C14:0) + 2-Acyl-sn-glycero-3-phosphoethanolamine (n-C14:0) -> Acyl phosphatidylglycerol (n-C14:0) + Sn-Glycero-3-phosphoethanolamine in the cytosol. Lysophospholipase L2 (acyltransferase, 2-acyl-glycerophosphoethanolamine, n-C14:0), encoded by pldB.
- Phosphatidylglycerol (ditetradecanoyl, n-C14:0) + 2-Acyl-sn-glycero-3-phosphoglycerol (n-C14:0) -> Acyl phosphatidylglycerol (n-C14:0) + Glycerophosphoglycerol in the cytosol. Lysophospholipase L2 (acyltransferase, 2-acyl-glycerophosphoglycerol, n-C14:0), encoded by pldB.
- H2O + Glycerophosphoglycerol -> H+ + Glycerol 3-phosphate + Glycerol in the cytosol. Glycerophosphodiester phosphodiesterase (Glycerophosphoglycerol) (EC 3.1.4.46), encoded by ugpQ.
- Tetradecanoyl-phosphate (n-C14:1) + Glycerol 3-phosphate -> Phosphate + H+ + 1-tetradec-7-enoyl-sn-glycerol 3-phosphate in the cytosol. Acyl-phosphate:glycerol-3-phosphate acyltransferase (C14:1), encoded by plsY.
- Cis-tetradec-7-enoyl-[acyl-carrier protein] (n-C14:1) + 1-tetradec-7-enoyl-sn-glycerol 3-phosphate -> 1,2-ditetradec-7-enoyl-sn-glycerol 3-phosphate + Acyl carrier protein in the cytosol. 1-tetradec-7-enoyl-sn-glycerol 3-phosphate O-acyltransferase (n-C14:1) (EC 2.3.1.51), encoded by plsC.
- CTP + 1,2-ditetradec-7-enoyl-sn-glycerol 3-phosphate + H+ -> Diphosphate + CDP-1,2-ditetradec-7-enoylglycerol in the cytosol. CDP-diacylglycerol synthetase (n-C14:1) (EC 2.7.7.41), encoded by cdsA.
- CDP-1,2-ditetradec-7-enoylglycerol + H2O -> 1,2-ditetradec-7-enoyl-sn-glycerol 3-phosphate + 2 H+ + CMP in the cytosol. CDP-Diacylglycerol pyrophostatase (n-C14:1) (EC 3.6.1.26), encoded by cdh.
- H2O + 1,2-ditetradec-7-enoyl-sn-glycerol 3-phosphate -> Phosphate + 1,2-Diacyl-sn-glycerol (ditetradec-7-enoyl, n-C14:1) in the cytosol. Phosphatidate phosphatase (n-C14:1), encoded by pgpB.
- 1,2-Diacyl-sn-glycerol (ditetradec-7-enoyl, n-C14:1) + ATP -> 1,2-ditetradec-7-enoyl-sn-glycerol 3-phosphate + H+ + ADP in the cytosol. Diacylglycerol kinase (n-C14:1), encoded by dgkA.
- Glycerol 3-phosphate + CDP-1,2-ditetradec-7-enoylglycerol -> Phosphatidylglycerophosphate (ditetradec-7-enoyl, n-C14:1) + H+ + CMP in the cytosol. Phosphatidylglycerol synthase (n-C14:1), encoded by pgsA.
- Phosphatidylglycerophosphate (ditetradec-7-enoyl, n-C14:1) + H2O -> Phosphatidylglycerol (ditetradec-7-enoyl, n-C14:1) + Phosphate in the cytosol. Phosphatidylglycerol phosphate phosphatase (n-C14:1), encoded by pgpB or pgpA.
- Phosphatidylglycerol (ditetradec-7-enoyl, n-C14:1) + 2-Acyl-sn-glycero-3-phosphoethanolamine (n-C14:1) -> Acyl phosphatidylglycerol (n-C14:1) + Sn-Glycero-3-phosphoethanolamine in the cytosol. Lysophospholipase L2 (acyltransferase, 2-acyl-glycerophosphoethanolamine, n-C14:1), encoded by pldB.
- Phosphatidylglycerol (ditetradec-7-enoyl, n-C14:1) + 2-Acyl-sn-glycero-3-phosphoglycerol (n-C14:1) -> Glycerophosphoglycerol + Acyl phosphatidylglycerol (n-C14:1) in the cytosol. Lysophospholipase L2 (acyltransferase, 2-acyl-glycerophosphoglycerol, n-C14:1), encoded by pldB.
- L-Serine + CDP-1,2-ditetradec-7-enoylglycerol -> Phosphatidylserine (ditetradec-7-enoyl, n-C14:1) + H+ + CMP in the cytosol. Phosphatidylserine syntase (n-C14:1), encoded by pssA.
- Phosphatidylserine (ditetradec-7-enoyl, n-C14:1) + H+ -> CO2 + Phosphatidylethanolamine (ditetradec-7-enoyl, n-C14:1) in the cytosol. Phosphatidylserine decarboxylase (n-C14:1), encoded by psd.
- Glycerol 3-phosphate + Hexadecanoyl-phosphate (n-C16:0) -> H+ + Phosphate + 1-hexadecanoyl-sn-glycerol 3-phosphate in the cytosol. Acyl-phosphate:glycerol-3-phosphate acyltransferase (C16:0), encoded by plsY.
- 1-hexadecanoyl-sn-glycerol 3-phosphate + Palmitoyl-ACP (n-C16:0ACP) -> 1,2-dihexadecanoyl-sn-glycerol 3-phosphate + Acyl carrier protein in the cytosol. 1-hexadecanoyl-sn-glycerol 3-phosphate O-acyltransferase (n-C16:0) (EC 2.3.1.51), encoded by plsC.
- CTP + 1,2-dihexadecanoyl-sn-glycerol 3-phosphate + H+ -> Diphosphate + CDP-1,2-dihexadecanoylglycerol in the cytosol. CDP-diacylglycerol synthetase (n-C16:0) (EC 2.7.7.41), encoded by cdsA.
- H2O + CDP-1,2-dihexadecanoylglycerol -> 1,2-dihexadecanoyl-sn-glycerol 3-phosphate + 2 H+ + CMP in the cytosol. CDP-Diacylglycerol pyrophostatase (n-C16:0) (EC 3.6.1.26), encoded by cdh.
- 1,2-dihexadecanoyl-sn-glycerol 3-phosphate + H2O -> 1,2-Diacyl-sn-glycerol (dihexadecanoyl, n-C16:0) + Phosphate in the cytosol. Phosphatidate phosphatase (n-C16:0) (EC 3.1.3.4), encoded by pgpB.
- 1,2-Diacyl-sn-glycerol (dihexadecanoyl, n-C16:0) + ATP -> 1,2-dihexadecanoyl-sn-glycerol 3-phosphate + ADP + H+ in the cytosol. Diacylglycerol kinase (n-C16:0) (EC 2.7.1.107), encoded by dgkA.
- Glycerol 3-phosphate + CDP-1,2-dihexadecanoylglycerol -> Phosphatidylglycerophosphate (dihexadecanoyl, n-C16:0) + H+ + CMP in the cytosol. Phosphatidylglycerol synthase (n-C16:0) (EC 2.7.8.5), encoded by pgsA.
- Phosphatidylglycerophosphate (dihexadecanoyl, n-C16:0) + H2O -> Phosphatidylglycerol (dihexadecanoyl, n-C16:0) + Phosphate in the cytosol. Phosphatidylglycerol phosphate phosphatase (n-C16:0) (EC 3.1.3.27), encoded by pgpA or pgpB.
- Phosphatidylglycerol (dihexadecanoyl, n-C16:0) + 2-Acyl-sn-glycero-3-phosphoethanolamine (n-C16:0) -> Acyl phosphatidylglycerol (n-C16:0) + Sn-Glycero-3-phosphoethanolamine in the cytosol. Lysophospholipase L2 (acyltransferase, 2-acyl-glycerophosphoethanolamine, n-C16:0), encoded by pldB.
- 2-Acyl-sn-glycero-3-phosphoglycerol (n-C16:0) + Phosphatidylglycerol (dihexadecanoyl, n-C16:0) -> Glycerophosphoglycerol + Acyl phosphatidylglycerol (n-C16:0) in the cytosol. Lysophospholipase L2 (acyltransferase, 2-acyl-glycerophosphoglycerol, n-C16:0), encoded by pldB.
- L-Serine + CDP-1,2-dihexadecanoylglycerol -> Phosphatidylserine (dihexadecanoyl, n-C16:0) + H+ + CMP in the cytosol. Phosphatidylserine syntase (n-C16:0) (EC 2.7.8.8), encoded by pssA.
- Phosphatidylserine (dihexadecanoyl, n-C16:0) + H+ -> CO2 + Phosphatidylethanolamine (dihexadecanoyl, n-C16:0) in the cytosol. Phosphatidylserine decarboxylase (n-C16:0) (EC 4.1.1.65), encoded by psd.
- Hexadecanoyl-phosphate (n-C16:1) + Glycerol 3-phosphate -> Phosphate + H+ + 1-hexadec-9-enoyl-sn-glycerol 3-phosphate in the cytosol. Acyl-phosphate:glycerol-3-phosphate acyltransferase (C16:1), encoded by plsY.
- 1-hexadec-9-enoyl-sn-glycerol 3-phosphate + Cis-hexadec-9-enoyl-[acyl-carrier protein] (n-C16:1) -> 1,2-dihexadec-9-enoyl-sn-glycerol 3-phosphate + Acyl carrier protein in the cytosol. 1-hexadec-7-enoyl-sn-glycerol 3-phosphate O-acyltransferase (n-C16:1) (EC 2.3.1.51), encoded by plsC.
- 1,2-dihexadec-9-enoyl-sn-glycerol 3-phosphate + CTP + H+ -> Diphosphate + CDP-1,2-dihexadec-9-enoylglycerol in the cytosol. CDP-diacylglycerol synthetase (n-C16:1) (EC 2.7.7.41), encoded by cdsA.
- H2O + CDP-1,2-dihexadec-9-enoylglycerol -> 1,2-dihexadec-9-enoyl-sn-glycerol 3-phosphate + 2 H+ + CMP in the cytosol. CDP-Diacylglycerol pyrophostatase (n-C16:1) (EC 3.6.1.26), encoded by cdh.
- 1,2-dihexadec-9-enoyl-sn-glycerol 3-phosphate + H2O -> 1,2-Diacyl-sn-glycerol (dihexadec-9-enoyl, n-C16:1) + Phosphate in the cytosol. Phosphatidate phosphatase (n-C16:1), encoded by pgpB.
- 1,2-Diacyl-sn-glycerol (dihexadec-9-enoyl, n-C16:1) + ATP -> 1,2-dihexadec-9-enoyl-sn-glycerol 3-phosphate + H+ + ADP in the cytosol. Diacylglycerol kinase (n-C16:1), encoded by dgkA.
- Glycerol 3-phosphate + CDP-1,2-dihexadec-9-enoylglycerol -> Phosphatidylglycerophosphate (dihexadec-9-enoyl, n-C16:1) + H+ + CMP in the cytosol. Phosphatidylglycerol synthase (n-C16:1) (EC 2.7.8.5), encoded by pgsA.
- H2O + Phosphatidylglycerophosphate (dihexadec-9-enoyl, n-C16:1) -> Phosphatidylglycerol (dihexadec-9-enoyl, n-C16:1) + Phosphate in the cytosol. Phosphatidylglycerol phosphate phosphatase (n-C16:1) (EC 3.1.3.27), encoded by pgpB or pgpA.
- 2 S-Adenosyl-L-methionine + Phosphatidylglycerol (dihexadec-9-enoyl, n-C16:1) -> 2 S-Adenosyl-L-homocysteine + 2 H+ + Cyclopropane phosphatidylglycerol (dihexadec-9,10-cyclo-anoyl, n-C16:0 cyclo) in the cytosol. Cyclopropane fatty acid synthase (Phosphatidylglycerol, n-C16:0) (EC 2.1.1.79), encoded by cfa.
- Phosphatidylglycerol (dihexadec-9-enoyl, n-C16:1) + 2-Acyl-sn-glycero-3-phosphoethanolamine (n-C16:1) -> Acyl phosphatidylglycerol (n-C16:1) + Sn-Glycero-3-phosphoethanolamine in the cytosol. Lysophospholipase L2 (acyltransferase, 2-acyl-glycerophosphoethanolamine, n-C16:1), encoded by pldB.
- 2-Acyl-sn-glycero-3-phosphoglycerol (n-C16:1) + Phosphatidylglycerol (dihexadec-9-enoyl, n-C16:1) -> Acyl phosphatidylglycerol (n-C16:1) + Glycerophosphoglycerol in the cytosol. Lysophospholipase L2 (acyltransferase, 2-acyl-glycerophosphoglycerol, n-C16:1), encoded by pldB.
- L-Serine + CDP-1,2-dihexadec-9-enoylglycerol -> H+ + Phosphatidylserine (dihexadec-9-enoyl, n-C16:1) + CMP in the cytosol. Phosphatidylserine syntase (n-C16:1) (EC 2.7.8.8), encoded by pssA.
- H+ + Phosphatidylserine (dihexadec-9-enoyl, n-C16:1) -> CO2 + Phosphatidylethanolamine (dihexadec-9enoyl, n-C16:1) in the cytosol. Phosphatidylserine decarboxylase (n-C16:1) (EC 4.1.1.65), encoded by psd.
- Phosphatidylethanolamine (dihexadec-9enoyl, n-C16:1) + 2 S-Adenosyl-L-methionine -> 2 S-Adenosyl-L-homocysteine + Cyclopropane phosphatidylethanolamine (dihexadec-9,10-cyclo-anoyl, n-C16:0 cyclo) + 2 H+ in the cytosol. Cyclopropane fatty acid synthase (Phosphatidylethanolamine, n-C16:0) (EC 2.1.1.79), encoded by cfa.
- Glycerol 3-phosphate + Octadecanoyl-phosphate (n-C18:0) -> Phosphate + H+ + 1-octadecanoyl-sn-glycerol 3-phosphate in the cytosol. Acyl-phosphate:glycerol-3-phosphate acyltransferase (C18:0), encoded by plsY.
- Octadecanoyl-ACP (n-C18:0ACP) + 1-octadecanoyl-sn-glycerol 3-phosphate -> Acyl carrier protein + 1,2-dioctadecanoyl-sn-glycerol 3-phosphate in the cytosol. 1-octadecanoyl-sn-glycerol 3-phosphate O-acyltransferase (n-C18:0) (EC 2.3.1.51), encoded by plsC.
- CTP + H+ + 1,2-dioctadecanoyl-sn-glycerol 3-phosphate -> CDP-1,2-dioctadecanoylglycerol + Diphosphate in the cytosol. CDP-diacylglycerol synthetase (n-C18:0) (EC 2.7.7.41), encoded by cdsA.
- CDP-1,2-dioctadecanoylglycerol + H2O -> 1,2-dioctadecanoyl-sn-glycerol 3-phosphate + 2 H+ + CMP in the cytosol. CDP-Diacylglycerol pyrophostatase (n-C18:0) (EC 3.6.1.26), encoded by cdh.
- H2O + 1,2-dioctadecanoyl-sn-glycerol 3-phosphate -> 1,2-Diacyl-sn-glycerol (dioctadecanoyl, n-C18:0) + Phosphate in the cytosol. Phosphatidate phosphatase (n-C18:0), encoded by pgpB.
- 1,2-Diacyl-sn-glycerol (dioctadecanoyl, n-C18:0) + ATP -> H+ + ADP + 1,2-dioctadecanoyl-sn-glycerol 3-phosphate in the cytosol. Diacylglycerol kinase (n-C18:0), encoded by dgkA.
- Glycerol 3-phosphate + CDP-1,2-dioctadecanoylglycerol -> Phosphatidylglycerophosphate (dioctadecanoyl, n-C18:0) + H+ + CMP in the cytosol. Phosphatidylglycerol synthase (n-C18:0) (EC 2.7.8.5), encoded by pgsA.
- H2O + Phosphatidylglycerophosphate (dioctadecanoyl, n-C18:0) -> Phosphate + Phosphatidylglycerol (dioctadecanoyl, n-C18:0) in the cytosol. Phosphatidylglycerol phosphate phosphatase (n-C18:0) (EC 3.1.3.27), encoded by pgpA or pgpB.
- 2-Acyl-sn-glycero-3-phosphoethanolamine (n-C18:0) + Phosphatidylglycerol (dioctadecanoyl, n-C18:0) -> Acyl phosphatidylglycerol (n-C18:0) + Sn-Glycero-3-phosphoethanolamine in the cytosol. Lysophospholipase L2 (acyltransferase, 2-acyl-glycerophosphoethanolamine, n-C18:0), encoded by pldB.
- Phosphatidylglycerol (dioctadecanoyl, n-C18:0) + 2-Acyl-sn-glycero-3-phosphoglycerol (n-C18:0) -> Acyl phosphatidylglycerol (n-C18:0) + Glycerophosphoglycerol in the cytosol. Lysophospholipase L2 (acyltransferase, 2-acyl-glycerophosphoglycerol, n-C18:0), encoded by pldB.
- CDP-1,2-dioctadecanoylglycerol + L-Serine -> Phosphatidylserine (dioctadecanoyl, n-C18:0) + H+ + CMP in the cytosol. Phosphatidylserine syntase (n-C18:0) (EC 2.7.8.8), encoded by pssA.
- Phosphatidylserine (dioctadecanoyl, n-C18:0) + H+ -> Phosphatidylethanolamine (dioctadecanoyl, n-C18:0) + CO2 in the cytosol. Phosphatidylserine decarboxylase (n-C18:0) (EC 4.1.1.65), encoded by psd.
- Glycerol 3-phosphate + Octadecanoyl-phosphate (n-C18:1) -> 1-octadec-11-enoyl-sn-glycerol 3-phosphate + Phosphate + H+ in the cytosol. Acyl-phosphate:glycerol-3-phosphate acyltransferase (C18:1), encoded by plsY.
- 1-octadec-11-enoyl-sn-glycerol 3-phosphate + Cis-octadec-11-enoyl-[acyl-carrier protein] (n-C18:1) -> Acyl carrier protein + 1,2-dioctadec-11-enoyl-sn-glycerol 3-phosphate in the cytosol. 1-octadec-7-enoyl-sn-glycerol 3-phosphate O-acyltransferase (n-C18:1) (EC 2.3.1.51), encoded by plsC.
- CTP + H+ + 1,2-dioctadec-11-enoyl-sn-glycerol 3-phosphate -> Diphosphate + CDP-1,2-dioctadec-11-enoylglycerol in the cytosol. CDP-diacylglycerol synthetase (n-C18:1) (EC 2.7.7.41), encoded by cdsA.
- H2O + CDP-1,2-dioctadec-11-enoylglycerol -> 2 H+ + 1,2-dioctadec-11-enoyl-sn-glycerol 3-phosphate + CMP in the cytosol. CDP-Diacylglycerol pyrophostatase (n-C18:1) (EC 3.6.1.26), encoded by cdh.
- H2O + 1,2-dioctadec-11-enoyl-sn-glycerol 3-phosphate -> 1,2-Diacyl-sn-glycerol (dioctadec-11-enoyl, n-C18:1) + Phosphate in the cytosol. Phosphatidate phosphatase (n-C18:1), encoded by pgpB.
- 1,2-Diacyl-sn-glycerol (dioctadec-11-enoyl, n-C18:1) + ATP -> 1,2-dioctadec-11-enoyl-sn-glycerol 3-phosphate + ADP + H+ in the cytosol. Diacylglycerol kinase (n-C18:1), encoded by dgkA.
- Glycerol 3-phosphate + CDP-1,2-dioctadec-11-enoylglycerol -> Phosphatidylglycerophosphate (dioctadec-11-enoyl, n-C18:1) + H+ + CMP in the cytosol. Phosphatidylglycerol synthase (n-C18:1) (EC 2.7.8.5), encoded by pgsA.
- H2O + Phosphatidylglycerophosphate (dioctadec-11-enoyl, n-C18:1) -> Phosphate + Phosphatidylglycerol (dioctadec-11-enoyl, n-C18:1) in the cytosol. Phosphatidylglycerol phosphate phosphatase (n-C18:1) (EC 3.1.3.27), encoded by pgpB or pgpA.
- 2 S-Adenosyl-L-methionine + Phosphatidylglycerol (dioctadec-11-enoyl, n-C18:1) -> Cyclopropane phosphatidylglycerol (dioctadec-11,12-cyclo-anoyl, n-C18:0 cyclo) + 2 H+ + 2 S-Adenosyl-L-homocysteine in the cytosol. Cyclopropane fatty acid synthase (Phosphatidylglycerol, n-C18:0) (EC 2.1.1.79), encoded by cfa.
- 2-Acyl-sn-glycero-3-phosphoethanolamine (n-C18:1) + Phosphatidylglycerol (dioctadec-11-enoyl, n-C18:1) -> Acyl phosphatidylglycerol (n-C18:1) + Sn-Glycero-3-phosphoethanolamine in the cytosol. Lysophospholipase L2 (acyltransferase, 2-acyl-glycerophosphoethanolamine, n-C18:1), encoded by pldB.
- Phosphatidylglycerol (dioctadec-11-enoyl, n-C18:1) + 2-Acyl-sn-glycero-3-phosphoglycerol (n-C18:1) -> Acyl phosphatidylglycerol (n-C18:1) + Glycerophosphoglycerol in the cytosol. Lysophospholipase L2 (acyltransferase, 2-acyl-glycerophosphoglycerol, n-C18:1), encoded by pldB.
- L-Serine + CDP-1,2-dioctadec-11-enoylglycerol -> Phosphatidylserine (dioctadec-11-enoyl, n-C18:1) + H+ + CMP in the cytosol. Phosphatidylserine syntase (n-C18:1) (EC 2.7.8.8), encoded by pssA.
- Phosphatidylserine (dioctadec-11-enoyl, n-C18:1) + H+ -> Phosphatidylethanolamine (dioctadec-11-enoyl, n-C18:1) + CO2 in the cytosol. Phosphatidylserine decarboxylase (n-C18:1) (EC 4.1.1.65), encoded by psd.
- 2 S-Adenosyl-L-methionine + Phosphatidylethanolamine (dioctadec-11-enoyl, n-C18:1) -> 2 S-Adenosyl-L-homocysteine + 2 H+ + Cyclopropane phosphatidylethanolamine (dioctadec-11,12-cyclo-anoyl, n-C18:0 cyclo) in the cytosol. Cyclopropane fatty acid synthase (Phosphatidylethanolamine, n-C18:0) (EC 2.1.1.79), encoded by cfa.
- Glycerol 3-phosphate + Dodecanoyl-ACP (n-C12:0ACP) -> 1-dodecanoyl-sn-glycerol 3-phosphate + Acyl carrier protein in the cytosol. Glycerol-3-phosphate acyltransferase (C12:0) (EC 2.3.1.15), encoded by acpP and plsB.
- Glycerol 3-phosphate + Myristoyl-ACP (n-C14:0ACP) -> 1-tetradecanoyl-sn-glycerol 3-phosphate + Acyl carrier protein in the cytosol. Glycerol-3-phosphate acyltransferase (C14:0) (EC 2.3.1.15), encoded by acpP and plsB.
- Cis-tetradec-7-enoyl-[acyl-carrier protein] (n-C14:1) + Glycerol 3-phosphate -> Acyl carrier protein + 1-tetradec-7-enoyl-sn-glycerol 3-phosphate in the cytosol. Glycerol-3-phosphate acyltransferase (C14:1) (EC 2.3.1.15), encoded by acpP and plsB.
- Glycerol 3-phosphate + Palmitoyl-ACP (n-C16:0ACP) -> Acyl carrier protein + 1-hexadecanoyl-sn-glycerol 3-phosphate in the cytosol. Glycerol-3-phosphate acyltransferase (C16:0) (EC 2.3.1.15), encoded by acpP and plsB.
- Glycerol 3-phosphate + Cis-hexadec-9-enoyl-[acyl-carrier protein] (n-C16:1) -> 1-hexadec-9-enoyl-sn-glycerol 3-phosphate + Acyl carrier protein in the cytosol. Glycerol-3-phosphate acyltransferase (C16:1) (EC 2.3.1.15), encoded by acpP and plsB.
- Octadecanoyl-ACP (n-C18:0ACP) + Glycerol 3-phosphate -> Acyl carrier protein + 1-octadecanoyl-sn-glycerol 3-phosphate in the cytosol. Glycerol-3-phosphate acyltransferase (C18:0) (EC 2.3.1.15), encoded by acpP and plsB.
- Glycerol 3-phosphate + Cis-octadec-11-enoyl-[acyl-carrier protein] (n-C18:1) -> 1-octadec-11-enoyl-sn-glycerol 3-phosphate + Acyl carrier protein in the cytosol. Glycerol-3-phosphate acyltransferase (C18:1) (EC 2.3.1.15), encoded by acpP and plsB.
- CDP-1,2-ditetradecanoylglycerol + L-Serine -> Phosphatidylserine (ditetradecanoyl, n-C14:0) + H+ + CMP in the cytosol. Phosphatidylserine syntase (n-C14:0), encoded by pssA.
- H+ + Phosphatidylserine (ditetradecanoyl, n-C14:0) -> CO2 + Phosphatidylethanolamine (ditetradecanoyl, n-C14:0) in the cytosol. Phosphatidylserine decarboxylase (n-C14:0), encoded by psd.
- Phosphatidylglycerol (didodecanoyl, n-C12:0) + 2-Acyl-sn-glycero-3-phosphoglycerol (n-C12:0) -> Glycerophosphoglycerol + Acyl phosphatidylglycerol (n-C12:0) in the cytosol. Lysophospholipase L2 (acyltransferase, 2-acyl-glycerophosphoglycerol, n-C12:0), encoded by pldB.
- CDP-1,2-didodecanoylglycerol + L-Serine -> Phosphatidylserine (didodecanoyl, n-C12:0) + H+ + CMP in the cytosol. Phosphatidylserine syntase (n-C12:0) (EC 2.7.8.8), encoded by pssA.
- Phosphatidylserine (didodecanoyl, n-C12:0) + H+ -> Phosphatidylethanolamine (didodecanoyl, n-C12:0) + CO2 in the cytosol. Phosphatidylserine decarboxylase (n-C12:0) (EC 4.1.1.65), encoded by psd.
- Dodecanoly-phosphate (n-C12:0) + H2O -> Dodecanoate (n-C12:0) + Phosphate + 2 H+ in the cytosol. Acylphosphatase (C12:0), encoded by yccX.
- ATP + Dodecanoate (n-C12:0) + 2-Acyl-sn-glycero-3-phosphoethanolamine (n-C12:0) -> Phosphatidylethanolamine (didodecanoyl, n-C12:0) + AMP + Diphosphate in the cytosol. 2-acyl-glycerophospho-ethanolamine acyltransferase (n-C12:0), encoded by aas.
- ATP + Dodecanoate (n-C12:0) + 2-Acyl-sn-glycero-3-phosphoglycerol (n-C12:0) -> Diphosphate + AMP + Phosphatidylglycerol (didodecanoyl, n-C12:0) in the cytosol. 2-acyl-glycerophospho-glycerol acyltransferase (n-C12:0), encoded by aas.
- H+ + Myristoyl-ACP (n-C14:0ACP) + Phosphate -> Tetradecanoyl-phosphate (n-C14:0) + Acyl carrier protein in the cytosol. Acyl-(acyl carrier protein):phosphate acyltransferase (C14:0), encoded by acpP and plsX.
- Tetradecanoyl-phosphate (n-C14:0) + H2O -> Phosphate + Tetradecanoate (n-C14:0) + 2 H+ in the cytosol. Acylphosphatase (C14:0), encoded by yccX.
- ATP + 2-Acyl-sn-glycero-3-phosphoethanolamine (n-C14:0) + Tetradecanoate (n-C14:0) -> Phosphatidylethanolamine (ditetradecanoyl, n-C14:0) + Diphosphate + AMP in the cytosol. 2-acyl-glycerophospho-ethanolamine acyltransferase (n-C14:0), encoded by aas.
- ATP + 2-Acyl-sn-glycero-3-phosphoglycerol (n-C14:0) + Tetradecanoate (n-C14:0) -> Diphosphate + Phosphatidylglycerol (ditetradecanoyl, n-C14:0) + AMP in the cytosol. 2-acyl-glycerophospho-glycerol acyltransferase (n-C14:0), encoded by aas.
- Cis-tetradec-7-enoyl-[acyl-carrier protein] (n-C14:1) + Phosphate + H+ -> Tetradecanoyl-phosphate (n-C14:1) + Acyl carrier protein in the cytosol. Acyl-(acyl carrier protein):phosphate acyltransferase (C14:1), encoded by acpP and plsX.
- Tetradecanoyl-phosphate (n-C14:1) + H2O -> Phosphate + 2 H+ + Tetradecenoate (n-C14:1) in the cytosol. Acylphosphatase (C14:1), encoded by yccX.
- ATP + Tetradecenoate (n-C14:1) + 2-Acyl-sn-glycero-3-phosphoethanolamine (n-C14:1) -> Diphosphate + AMP + Phosphatidylethanolamine (ditetradec-7-enoyl, n-C14:1) in the cytosol. 2-acyl-glycerophospho-ethanolamine acyltransferase (n-C14:1), encoded by aas.
- 2-Acyl-sn-glycero-3-phosphoglycerol (n-C14:1) + ATP + Tetradecenoate (n-C14:1) -> Phosphatidylglycerol (ditetradec-7-enoyl, n-C14:1) + Diphosphate + AMP in the cytosol. 2-acyl-glycerophospho-glycerol acyltransferase (n-C14:1), encoded by aas.
- Phosphate + Palmitoyl-ACP (n-C16:0ACP) + H+ -> Acyl carrier protein + Hexadecanoyl-phosphate (n-C16:0) in the cytosol. Acyl-(acyl carrier protein):phosphate acyltransferase (C16:0), encoded by acpP and plsX.
- H2O + Hexadecanoyl-phosphate (n-C16:0) -> Phosphate + Hexadecanoate (n-C16:0) + 2 H+ in the cytosol. Acylphosphatase (C16:0), encoded by yccX.
- ATP + 2-Acyl-sn-glycero-3-phosphoethanolamine (n-C16:0) + Hexadecanoate (n-C16:0) -> Diphosphate + AMP + Phosphatidylethanolamine (dihexadecanoyl, n-C16:0) in the cytosol. 2-acyl-glycerophospho-ethanolamine acyltransferase (n-C16:0) (EC 2.3.1.40), encoded by aas.
- 2-Acyl-sn-glycero-3-phosphoglycerol (n-C16:0) + ATP + Hexadecanoate (n-C16:0) -> Diphosphate + AMP + Phosphatidylglycerol (dihexadecanoyl, n-C16:0) in the cytosol. 2-acyl-glycerophospho-glycerol acyltransferase (n-C16:0), encoded by aas.
- Phosphate + Cis-hexadec-9-enoyl-[acyl-carrier protein] (n-C16:1) + H+ -> Acyl carrier protein + Hexadecanoyl-phosphate (n-C16:1) in the cytosol. Acyl-(acyl carrier protein):phosphate acyltransferase (C16:1), encoded by acpP and plsX.
- Hexadecanoyl-phosphate (n-C16:1) + H2O -> Hexadecenoate (n-C16:1) + Phosphate + 2 H+ in the cytosol. Acylphosphatase (C16:1), encoded by yccX.
- ATP + 2-Acyl-sn-glycero-3-phosphoethanolamine (n-C16:1) + Hexadecenoate (n-C16:1) -> Diphosphate + Phosphatidylethanolamine (dihexadec-9enoyl, n-C16:1) + AMP in the cytosol. 2-acyl-glycerophospho-ethanolamine acyltransferase (n-C16:1), encoded by aas.
- ATP + 2-Acyl-sn-glycero-3-phosphoglycerol (n-C16:1) + Hexadecenoate (n-C16:1) -> Diphosphate + Phosphatidylglycerol (dihexadec-9-enoyl, n-C16:1) + AMP in the cytosol. 2-acyl-glycerophospho-glycerol acyltransferase (n-C16:1), encoded by aas.
- Octadecanoyl-ACP (n-C18:0ACP) + Phosphate + H+ -> Octadecanoyl-phosphate (n-C18:0) + Acyl carrier protein in the cytosol. Acyl-(acyl carrier protein):phosphate acyltransferase (C18:0), encoded by acpP and plsX.
- H2O + Octadecanoyl-phosphate (n-C18:0) -> Phosphate + 2 H+ + Octadecanoate (n-C18:0) in the cytosol. Acylphosphatase (C18:0), encoded by yccX.
- ATP + Octadecanoate (n-C18:0) + 2-Acyl-sn-glycero-3-phosphoethanolamine (n-C18:0) -> Phosphatidylethanolamine (dioctadecanoyl, n-C18:0) + Diphosphate + AMP in the cytosol. 2-acyl-glycerophospho-ethanolamine acyltransferase (n-C18:0) (EC 2.3.1.40), encoded by aas.
- ATP + Octadecanoate (n-C18:0) + 2-Acyl-sn-glycero-3-phosphoglycerol (n-C18:0) -> Phosphatidylglycerol (dioctadecanoyl, n-C18:0) + Diphosphate + AMP in the cytosol. 2-acyl-glycerophospho-glycerol acyltransferase (n-C18:0), encoded by aas.
- Cis-octadec-11-enoyl-[acyl-carrier protein] (n-C18:1) + Phosphate + H+ -> Acyl carrier protein + Octadecanoyl-phosphate (n-C18:1) in the cytosol. Acyl-(acyl carrier protein):phosphate acyltransferase (C18:1), encoded by acpP and plsX.
- H2O + Octadecanoyl-phosphate (n-C18:1) -> Octadecenoate (n-C18:1) + Phosphate + 2 H+ in the cytosol. Acylphosphatase (C18:1), encoded by yccX.
- Octadecenoate (n-C18:1) + ATP + 2-Acyl-sn-glycero-3-phosphoethanolamine (n-C18:1) -> Diphosphate + AMP + Phosphatidylethanolamine (dioctadec-11-enoyl, n-C18:1) in the cytosol. 2-acyl-glycerophospho-ethanolamine acyltransferase (n-C18:1), encoded by aas.